A KEGG organism pathway
Organism: Bifidobacterium breve UCC2003 (Prokaryotes > Bacteria > Actinomycetota > Bifidobacterium)
Genes are placed on KEGG's reference pathway by orthology. The organism may not use every step.

Reaction sequence 1
1. Starch => D-Glucose 1-phosphate. Starch + Orthophosphate <=> Amylose + D-Glucose 1-phosphate (R02111, EC 2.4.1.1). Catalysed by glycogen phosphorylase: glgP1 (Bbr_0060); 4-alpha-glucanotransferase: malQ1 (Bbr_0116), malQ2 (Bbr_1650); pullulanase: apuB (Bbr_0123).
2. D-Glucose 1-phosphate <=> D-Glucose 6-phosphate (R08639, EC 5.4.2.2). Catalysed by phosphoglucomutase: pgm (Bbr_1595).

Reaction sequence 2 (genes listed for only part of it)
1. D-Glucose 1-phosphate => ADP-glucose. ATP + D-Glucose 1-phosphate <=> Diphosphate + ADP-glucose (R00948, EC 2.7.7.27). Catalysed by glucose-1-phosphate adenylyltransferase: glgC (Bbr_0913).
2. ADP-glucose => Amylose. Reaction R02421. No gene is listed for this step.
3. Amylose <=> Starch (R02110, EC 2.4.1.18). Catalysed by 1,4-alpha-glucan branching enzyme: glgB (Bbr_0746).
4. Starch => Maltodextrin. Starch + n H2O <=> (n+1) Maltodextrin (R11261, EC 3.2.1.68). Catalysed by isoamylase: glgX1 (Bbr_0763), glgX2 (Bbr_1647).
5. Maltodextrin <=> 1-alpha-D-[(1->4)-alpha-D-Glucosyl](n-1)-alpha-D-glucopyranoside. Reaction R01824. No gene is listed for this step.
6. 1-alpha-D-[(1->4)-alpha-D-Glucosyl](n-1)-alpha-D-glucopyranoside => alpha,alpha-Trehalose. Reaction R11256. No gene is listed for this step.

Further reactions
* D-Glucose 1-phosphate => UDP-glucose. UTP + D-Glucose 1-phosphate <=> Diphosphate + UDP-glucose (R00289, EC 2.7.7.9). Catalysed by UTP--glucose-1-phosphate uridylyltransferase: ugpA (Bbr_1025).
* D-Glucose => D-Glucose 6-phosphate. ATP + D-Glucose <=> ADP + D-Glucose 6-phosphate (R00299, EC 2.7.1.2). Catalysed by glucokinase: Bbr_0161, Bbr_0848, Bbr_1250, glk (Bbr_1488).
* beta-D-Glucose 1-phosphate <=> D-Glucose 6-phosphate (R11310, EC 5.4.2.6). Catalysed by beta-phosphoglucomutase: Bbr_1691.
* D-Glucose 6-phosphate <=> D-Fructose 6-phosphate (R00771, EC 5.3.1.9). Catalysed by glucose-6-phosphate isomerase: gpi (Bbr_0405).
* D-Glucose 1-phosphate + ADP-glucose => alpha-Maltose 1-phosphate. ADP-glucose + D-Glucose 1-phosphate <=> ADP + alpha-Maltose 1-phosphate (R11530, EC 2.4.1.342). Catalysed by alpha-maltose-1-phosphate synthase: Bbr_0942.
* alpha-Maltose 1-phosphate => Amylose. alpha-Maltose 1-phosphate + Amylose(n) <=> Orthophosphate + Amylose(n+2) (R09994, EC 2.4.99.16). Catalysed by starch synthase (maltosyl-transferring): Bbr_0296.
* Cellobiose => D-Glucose. Cellobiose + H2O <=> 2 D-Glucose (R00306, EC 3.2.1.21). Catalysed by beta-glucosidase: bgl2 (Bbr_1442), bgl4 (Bbr_1903), bgl5 (Bbr_1907); beta-glucosidase: cldC (Bbr_0109), bgl3 (Bbr_1655).
* Cellodextrin => Cellobiose + D-Glucose. Cellodextrin + (n-2) H2O <=> (n-2) D-Glucose + Cellobiose (R02887, EC 3.2.1.21). Catalysed by beta-glucosidase: bgl2, bgl4, bgl5; beta-glucosidase: cldC, bgl3.
* Starch <=> Dextrin + Maltose (R02112, EC 3.2.1.133). Catalysed by cyclomaltodextrinase / maltogenic alpha-amylase / neopullulanase: Bbr_0864.
* Maltose => D-Glucose. Maltose + H2O <=> 2 D-Glucose (R00028, EC 3.2.1.20). Catalysed by alpha-glucosidase: agl3 (Bbr_0111), agl4 (Bbr_0117), Bbr_1857.
* Maltose => D-Glucose + Amylose. Amylose + n D-Glucose <=> n Maltose (R05196, EC 2.4.1.25). Catalysed by 4-alpha-glucanotransferase: malQ1, malQ2.
* Dextrin => D-Glucose. Dextrin + H2O <=> D-Glucose + Dextrin (R01791, EC 3.2.1.10). Catalysed by oligo-1,6-glucosidase: agl2 (Bbr_0559), agl1 (Bbr_1855).
* Cyclomaltodextrin => Maltodextrin. Cyclomaltodextrin + H2O <=> Maltodextrin (R03122, EC 3.2.1.54). Catalysed by cyclomaltodextrinase / maltogenic alpha-amylase / neopullulanase: Bbr_0864.
* Maltodextrin => Maltose. Maltodextrin + H2O <=> Maltose (R11262, EC 3.2.1.133). Catalysed by cyclomaltodextrinase / maltogenic alpha-amylase / neopullulanase: Bbr_0864.
* Sucrose => D-Glucose + D-Fructose. Sucrose + H2O <=> D-Fructose + D-Glucose (R00801, EC 3.2.1.10, 3.2.1.20, 3.2.1.26). Catalysed by oligo-1,6-glucosidase: agl2, agl1; alpha-glucosidase: agl3, agl4, Bbr_1857; beta-fructofuranosidase: fosC (Bbr_1324).
* D-Fructose => D-Fructose 6-phosphate. ATP + D-Fructose <=> ADP + D-Fructose 6-phosphate (R00760, EC 2.7.1.4). Catalysed by fructokinase: Bbr_1252.
* Sucrose <=> D-Fructose + D-Glucose 1-phosphate. Sucrose + Orthophosphate <=> D-Fructose + D-Glucose 1-phosphate (R00803, EC 2.4.1.7). Catalysed by sucrose phosphorylase: scrP (Bbr_0100).
* Sucrose 6-phosphate => D-Fructose + D-Glucose 6-phosphate. Sucrose 6-phosphate + H2O <=> D-Fructose + D-Glucose 6-phosphate (R03921, EC 3.2.1.26). Catalysed by beta-fructofuranosidase: fosC.
* Isomaltose => D-Glucose. Isomaltose + H2O <=> alpha-D-Glucose + D-Glucose (R01718, EC 3.2.1.10). Catalysed by oligo-1,6-glucosidase: agl2, agl1.
* 1,3-beta-D-Glucan => D-Glucose. 1,3-beta-D-Glucan + H2O <=> D-Glucose + 1,3-beta-D-Glucan (R00308, EC 3.2.1.58). Catalysed by glucan 1,3-beta-glucosidase: Bbr_1438.
* beta-D-Glucoside => D-Glucose. beta-D-Glucoside + H2O <=> D-Glucose + ROH (R03527, EC 3.2.1.21). Catalysed by beta-glucosidase: bgl2, bgl4, bgl5; beta-glucosidase: cldC, bgl3.

This pathway is Starch and sucrose metabolism - Bifidobacterium breve UCC2003.
KEGG pathway bbru00500
Class: Metabolism > Carbohydrate metabolism

Modules complete in this genome
* Glycogen degradation, glycogen => glucose-6P (M00855)
